GCA_003479805.1 (dienerlab/2026_strain_course): L-cysteine biosynthesis III (from L-homocysteine)
Organism: an organism or community that the file does not name
6 reactions and 3 genes.

1. L-cystathionine cysteine-lyase (deaminating; 2-oxobutanoate-forming), EC 4.4.1.1, 4.4.1.28
   H2O + Cystathionine → NH3 + 2-Oxobutyrate + L-Cysteine  (cytosol)
   Genes: QUHV01000003_1_80 or QUHV01000012_1_1

2. L-Cysteine hydrogen-sulfide-lyase (deaminating; pyruvate-forming), EC 4.4.1.1, 4.4.1.28
   H2O + L-Cysteine → H+ + NH3 + Pyruvate + H2S  (cytosol)
   Genes: QUHV01000003_1_80 or QUHV01000012_1_1 or QUHV01000017_1_7

3. L-Cystine L-Cysteine-lyase (deaminating), EC 4.4.1.1, 4.4.1.28
   H2O + L-Cystine ⇌ NH3 + Pyruvate + Thiocysteine  (cytosol)
   Genes: QUHV01000003_1_80 or QUHV01000012_1_1 or QUHV01000017_1_7

4. Selenomethionine methanethiol-lyase (deaminating), EC 4.4.1.1, 4.4.1.28
   H2O + Selenomethionine ⇌ NH3 + 2-Oxobutyrate + Methaneselenol  (cytosol)
   Genes: QUHV01000003_1_80 or QUHV01000012_1_1

5. Selenocystathionine Lysteine-lyase (deaminating), EC 4.4.1.1, 4.4.1.28
   H2O + Selenocystathionine ⇌ NH3 + 2-Oxobutyrate + Selenocysteine  (cytosol)
   Genes: QUHV01000003_1_80 or QUHV01000012_1_1

6. 2-Aminobut-2-enoate aminohydrolase (spontaneous), EC 4.4.1.1, 4.4.1.28
   H2O + 2-Aminobut-2-enoate → NH3 + 2-Oxobutyrate  (cytosol)
   Genes: QUHV01000003_1_80 or QUHV01000012_1_1